A KEGG organism pathway
Organism: Rhodopseudomonas palustris BisB5 (Prokaryotes > Bacteria > Alphaproteobacteria > Rhodopseudomonas)
Genes are placed on KEGG's reference pathway by orthology. The organism may not use every step.

[Reactions]
* Nitrogen => Ammonia. 16 ATP + Nitrogen + 8 Reduced ferredoxin + 8 H+ + 16 H2O <=> 16 Orthophosphate + 16 ADP + 8 Oxidized ferredoxin + 2 Ammonia + Hydrogen (R05185, EC 1.18.6.1). Catalysed by nitrogenase molybdenum-iron protein alpha chain: RPD_1074; nitrogenase iron protein NifH: RPD_1073; nitrogenase molybdenum-iron protein beta chain: RPD_1075.

This pathway is Nitrogen cycle - Rhodopseudomonas palustris BisB5.
KEGG pathway rpd01310
Class: Pathway map

[Modules complete in this genome]
* Nitrogen fixation, nitrogen => ammonia (M00175)
